mupirocin biosynthesis in an organism or community that the file does not name
Subsystem of C_difficile_630 (cumbof/muODE), a genome-scale metabolic model of an organism or community that the file does not name. It holds 3 reactions and 5 genes.

- Malonyl-CoA + ACP => CoA + Malonyl-acyl-carrierprotein- in the cytosol. Malonyl-CoA:[acyl-carrier-protein] S-malonyltransferase (EC 2.3.1.39), encoded by NC_009089_1_1213 or NC_009089_1_1214 or NC_009089_1_2950 or NC_009089_1_815.
- H+ + Malonyl-acyl-carrierprotein- => CO2 + Acetyl-ACP in the cytosol. malonyl-[acyl-carrier-protein] carboxy-lyase (EC 2.3.1.-, 2.3.1.41, 4.1.1.-), no gene assigned.
- Acetyl-CoA + dTDP-4-amino-4,6-dideoxy-D-galactose => H+ + CoA + dTDP-4-acetamido-4,6-dideoxy-D-galactose in the cytosol. dTDP-4-amino-4,6-dideoxy-D-glucose acetyltransferase (EC 4.6.1.12), encoded by NC_009089_1_1213 or NC_009089_1_51.